Glutathione metabolism in Falsiroseomonas stagni
Subsystem of 484882.0 (lanl/friendlyNets), a genome-scale metabolic model of Falsiroseomonas stagni. It holds 7 reactions and 20 genes.
The model file names no subsystems; reactions are grouped by the subsystem or pathway that their identifiers have in BiGG, VMH, KEGG or MetaCyc, so a group may be only a fragment of its pathway.

1. 5-oxo-L-proline amidohydrolase (ATP-hydrolysing) (rxn00186_c0), EC 3.5.2.9
   5-Oxoproline + 2 H2O + ATP -> ADP + Phosphate + L-Glutamate + H+  (cytosol)
   Genes: SFK42961.1 or SFK42961.1

2. L-Glutamate:L-cysteine gamma-ligase (ADP-forming) (rxn00646_c0), EC 6.3.2.2
   L-Glutamate + L-Cysteine + ATP -> ADP + Phosphate + H+ + gamma-Glutamylcysteine  (cytosol)
   Genes: SFK21603.1

3. gamma-L-Glutamyl-L-cysteine:glycine ligase (ADP-forming) (rxn00351_c0), EC 6.3.2.3
   ATP + Glycine + gamma-Glutamylcysteine -> ADP + Phosphate + GSH + H+  (cytosol)
   Genes: SFK51018.1

4. Glutathione:hydrogen-peroxide oxidoreductase (rxn00205_c0), EC 1.11.1.9
   H2O2 + 2 GSH -> Oxidized glutathione + 2 H2O  (cytosol)
   Genes: SFK86862.1

5. glutathione:NADP+ oxidoreductase (rxn00086_c0), EC 1.6.4.2, 1.8.1.7
   NADP + 2 GSH <-> NADPH + H+ + Oxidized glutathione  (cytosol)
   Genes: SFK30718.1

6. glutathione gamma-glutamylaminopeptidase (rxn00350_c0), EC 2.3.2.2, 3.4.19.13
   H2O + GSH <-> L-Glutamate + Cys-Gly  (cytosol)
   Genes: SFK58175.1 or SFK84056.1 or SFK50502.1 or SFK86368.1 or SFK92906.1 or SFK26281.1 or SFK58023.1 or SFL11223.1 or SFK79226.1 or SFK41663.1

7. L-cysteinylglycine dipeptidase (rxn00650_c0), EC 3.4.11.1, 3.4.11.2, 3.4.11.23
   H2O + Cys-Gly <-> Glycine + L-Cysteine  (cytosol)
   Genes: SFK28514.1 or SFK24461.1 or SFL06445.1 or SFL06428.1 or SFK19533.1

Genes: SFK51018.1, SFK21603.1, SFK28514.1, SFK24461.1, SFL06445.1, SFL06428.1, SFK19533.1, SFK86862.1, SFK58175.1, SFK84056.1, SFK50502.1, SFK86368.1, SFK92906.1, SFK26281.1, SFK58023.1, SFL11223.1, SFK79226.1, SFK41663.1, SFK30718.1, SFK42961.1